Zeatin biosynthesis in Acidothermus cellulolyticus (strain ATCC 43068 / 11B)
Subsystem of Path2Models BMID000000141037, a genome-scale metabolic model of Acidothermus cellulolyticus (strain ATCC 43068 / 11B). It holds 1 reaction and 1 gene.
The model assigns no subsystems; reactions are grouped by the KEGG pathway of their KEGG reaction, so a group may be only a fragment of its pathway. Arrows are two-way because the pipeline did not curate directions.

1. delta2-isopentenyl-diphosphate:tRNA isopentenyltransferase, EC 2.5.1.75, 2.5.1.8
   Dimethylallyl diphosphate + polynucleotide ⇌ diphosphate(3-) + tRNA containing 6-isopentenyladenosine  (intracellular)
   Genes: Acel_1484